Arginine and proline metabolism in Cutibacterium acnes HL074PA1
Subsystem of AGORA2 Cutibacterium acnes HL074PA1, a genome-scale metabolic model of Cutibacterium acnes HL074PA1, version 2.01. It holds 26 reactions and 30 genes.

reaction | equation | compartment | EC | gene rule | PMID
1P4H2CBXLAH: 1-Pyrroline-4-hydroxy-2-carboxylate aminohydrolase (decyclizing) | 1-Pyrroline-4-hydroxy-2-carboxylate + H2O + H+ <=> 2,5-Dioxopentanoate + Ammonium | cytosol | 3.5.4.22 | WP_032500438.1 or HMPREF9574_RS09525 | -
5DOAN: 5-deoxyadenosine nuclosidase | 5-Deoxyadenosine + H2O => 5-deoxyribose + Adenine | cytosol | - | - | -
ACGK: acetylglutamate kinase | N-acetyl-L-glutamate(2-) + ATP => N-acetyl-L-gamma-glutamyl phosphate(3-) + ADP | cytosol | 2.7.2.8 | 765076.3.1640_19_1.peg | -
ACOTA: acetylornithine transaminase | N(2)-acetyl-L-ornithine + 2-Oxoglutarate <=> 2-acetamido-5-oxopentanoate + L-glutamate | cytosol | 2.6.1.11 | 765076.3.1641_7.peg | -
GLU5K: glutamate 5-kinase | ATP + L-glutamate => ADP + L-Glutamate 5-phosphate | cytosol | 2.7.2.11 | 765076.3.1135.peg | -
G5SDr: Glutamate-5-semialdehyde dehydrogenase, reversible | L-Glutamate 5-phosphate + H+ + NADPH <=> L-Glutamate 5-semialdehyde + NADP+ + phosphate | cytosol | 1.2.1.41 | 765076.3.1136.peg | -
ORNOAAT: L-Ornithine:2-oxo-acid aminotransferase | 2-Oxocarboxylate + Ornithine <=> L-Glutamate 5-semialdehyde + H+ + L-2-Amino acid | cytosol | - | WP_002518122.1 | -
ORNAT: L-ornithine:2-oxoglutarate aminotransferase | 2-Oxoglutarate + Ornithine <=> 3,4-Dihydro-2H-Pyrrole-2-carboxylate + L-glutamate + H2O + H+ | cytosol | - | WP_002518122.1 | -
ADMDC: Adenosylmethionine Decarboxylase | S-Adenosyl-L-methionine + H+ => S-Adenosylmethioninamine + CO2 | cytosol | 4.1.1.50 | - | -
ALPHNH: allophanate hydrolase | Allophanate + H2O + 3 H+ => 2 CO2 + 2 Ammonium | cytosol | 3.5.1.54 | (WP_002519980.1 or WP_002513006.1) or (HMPREF9574_RS07945 and HMPREF9574_RS07950) | -
ARGAMDTR: L-Arginine:glycine amidinotransferase | 4-Aminobutanoate + L-arginine <=> 4-Guanidinobutanoate + Ornithine | cytosol | - | WP_002520051.1 or HMPREF9574_RS07200 | -
ORNTA: ornithine transaminase | 2-Oxoglutarate + Ornithine => L-Glutamate 5-semialdehyde + L-glutamate | cytosol | 2.6.1.13 | WP_002518122.1 | -
ARGDA: Arginine deiminase | L-arginine + H2O => L-citrulline + Ammonium | cytosol | 3.5.3.6 | (HMPREF9574_RS02025 or WP_002547822.1) or (WP_002547822.1 or HMPREF9574_RS02025) | -
CBMKr: Carbamate kinase | ATP + CO2 + Ammonium <=> ADP + Carbamoyl phosphate + 2 H+ | cytosol | 2.7.2.2 | WP_002515151.1 or HMPREF9574_RS02015 | -
ACOCT: N-acetylornithine carbamoyltransferase | N(2)-acetyl-L-ornithine + Carbamoyl phosphate => N-Acetyl-L-citrulline + phosphate | cytosol | 2.1.3.9 | HMPREF9574_RS00215 or WP_002517325.1 | -
CRTNIH: Creatinine iminohydrolase | creatinine + H2O + H+ <=> N-Methylhydantoin + Ammonium | cytosol | - | HMPREF9574_RS09535 | -
EHGLAT: L-Erythro-4-Hydroxyglutamate:2-Oxoglutarate Aminotransferase | 2-Oxoglutarate + erythro-4-hydroxy-L-glutamate(1-) => 4-hydroxy-2-oxoglutarate(2-) + L-glutamate | cytosol | 2.6.1.1 | HMPREF9574_RS12620 | -
DDPGA: 2-dehydro-3-deoxy-phosphogluconate aldolase | 4-hydroxy-2-oxoglutarate(2-) <=> glyoxylate + Pyruvate | cytosol | 4.1.2.14 | (HMPREF9574_RS07550 and HMPREF9574_RS07550) or HMPREF9574_RS07550 | -
GGGABADr: gamma-glutamyl-gamma aminobutyric acid dehydrogenase | gamma-glutamyl-gamma-butyraldehyde + H2O + NADP+ <=> gamma-glutamyl-gamma aminobutyric acid + 2 H+ + NADPH | cytosol | 1.2.1.- | HMPREF9574_RS07800 or WP_011183651.1 | -
GGGABARr: Gamma-glutamyl-gamma aminobutyric acid dehydrogenase, NAD | gamma-glutamyl-gamma-butyraldehyde + H2O + NAD+ <=> gamma-glutamyl-gamma aminobutyric acid + 2 H+ + NADH | cytosol | 1.2.1.- | HMPREF9574_RS07800 or WP_011183651.1 | -
MTAN: methylthioadenosine nucleosidase | 5-Methylthioadenosine + H2O => 5-Methylthio-D-ribose + Adenine | cytosol | 3.2.2.16 | HMPREF9574_RS04950 and (HMPREF9574_RS04950 or WP_002518978.1) | -
P5CRyr: L-ProlineNADP+ 5-oxidoreductase | NADP+ + L-proline <=> 1-Pyrroline-5-carboxylate + 2 H+ + NADPH | cytosol | 1.5.1.2 | HMPREF9574_RS07795 or WP_002517422.1 | -
PRO1x: L-ProlineNAD+ 5-Oxidoreductase | NAD+ + L-proline => 1-Pyrroline-5-carboxylate + 2 H+ + NADH | cytosol | 1.5.1.2, 1.5.99.8 | WP_002517422.1 or HMPREF9574_RS07795 | -
PROD2: Proline Dehydrogenase | FAD + L-proline => 1-Pyrroline-5-carboxylate + FADH2 + H+ | cytosol | 1.5.-.-, 1.5.99.8 | HMPREF9574_RS01845 or HMPREF9574_RS07810 | -
PROD3: Proline dehydrogenase (trans-4-Hydroxy-L-proline) | trans-4-hydroxy-L-proline + FAD <=> L-1-Pyrroline-3-hydroxy-5-carboxylate + FADH2 + H+ | cytosol | 1.5.99.8 | HMPREF9574_RS01845 or HMPREF9574_RS07810 | -
SADH: Succinylarginine dihydrolase | 2 H2O + 2 H+ + N2-Succinyl-L-arginine => CO2 + 2 Ammonium + N2-Succinyl-L-ornithine | cytosol | 2.6.1.69 | WP_002547822.1 or HMPREF9574_RS02025 | -